Propanoate metabolism in Lactobacillus brevis ATCC 367
Subsystem of AGORA 1.03 Lactobacillus brevis ATCC 367, a genome-scale metabolic model of Lactobacillus brevis ATCC 367. It holds 3 reactions and 7 genes.

1. S Propane 1 2 diol dehydratase (12PPDSDH)
   (S)-propane-1,2-diol -> Water + Propanal  (cytosol)
   Genes: 387344.13.peg.1517 and 387344.13.peg.1518 and 387344.13.peg.1519

2. Phosphate acetyltransferase (PTA2), EC 2.3.1.222, 2.3.1.8
   hydrogenphosphate + Propanoyl-CoA -> Coenzyme A + Propanoyl phosphate  (cytosol)
   Genes: 387344.13.peg.652

3. Propionate kinase (PPAKr), EC 2.7.2.15
   ADP + Propanoyl phosphate <-> ATP + propionate  (cytosol)
   Genes: 387344.13.peg.1122 or 387344.13.peg.126 or 387344.13.peg.1505